Pathway: Biosynthesis of amino acids - Streptomyces tsukubensis
KEGG pathway stsu01230
Organism: Streptomyces tsukubensis (Prokaryotes > Bacteria > Actinomycetota > Streptomyces)
Projected from a reference pathway through KEGG orthologs, so not all of it need apply to this organism.
Only part of this genome's gene assignments is listed here.
Class: Pathway map

This map presents a modular architecture of the biosynthesis pathways of twenty amino acids, which may be viewed as consisting of the core part and its extensions. The core part is the KEGG module for conversion of three-carbon compounds from glyceraldehyde-3P to pyruvate, together with the pathways around serine and glycine. This KEGG module is the most conserved one in the KEGG MODULE database and is found in almost all the completely sequenced genomes. The extensions are the pathways containing the reaction modules RM001, RM033, RM032, and RM002 for biosynthesis of branched-chain amino acids (left) and basic amino acids (bottom), and the pathways for biosynthesis of histidine and aromatic amino acids (top right). It is interesting to note that the so-called essential amino acids that cannot be synthesized in human and other organisms generally appear in these extensions. Furthermore, the bottom extension of basic amino acids appears to be most divergent containing multiple pathways for lysine biosynthesis and multiple gene sets for arginine biosynthesis.

Ornithine biosynthesis, glutamate => ornithine (module M00028, complete in this genome)
1) L-Glutamate => N-Acetyl-L-glutamate. Acetyl-CoA + L-Glutamate <=> CoA + N-Acetyl-L-glutamate (R00259, EC 2.3.1.1). Catalysed by amino-acid N-acetyltransferase: B7R87_19075; glutamate N-acetyltransferase / amino-acid N-acetyltransferase: B7R87_04640; N-acetylglutamate synthase: B7R87_22515.
2) N-Acetyl-L-glutamate => N-Acetyl-L-glutamate 5-phosphate. ATP + N-Acetyl-L-glutamate <=> ADP + N-Acetyl-L-glutamate 5-phosphate (R02649, EC 2.7.2.8). Catalysed by acetylglutamate kinase: B7R87_04635.
3) N-Acetyl-L-glutamate 5-phosphate => N-Acetyl-L-glutamate 5-semialdehyde. N-Acetyl-L-glutamate 5-semialdehyde + Orthophosphate + NADP+ <=> N-Acetyl-L-glutamate 5-phosphate + NADPH + H+ (R03443, EC 1.2.1.38). Catalysed by N-acetyl-gamma-glutamyl-phosphate reductase: B7R87_04645.
4) N-Acetyl-L-glutamate 5-semialdehyde => N-Acetylornithine. N-Acetylornithine + 2-Oxoglutarate <=> N-Acetyl-L-glutamate 5-semialdehyde + L-Glutamate (R02283, EC 2.6.1.11). Catalysed by acetylornithine/N-succinyldiaminopimelate aminotransferase: B7R87_04630.
5) N-Acetylornithine => L-Ornithine. N-Acetylornithine + L-Glutamate <=> L-Ornithine + N-Acetyl-L-glutamate (R02282, EC 2.3.1.35). Catalysed by glutamate N-acetyltransferase / amino-acid N-acetyltransferase: B7R87_04640.

Citrate cycle, first carbon oxidation, oxaloacetate => 2-oxoglutarate (module M00010, complete in this genome)
1) Oxaloacetate + Acetyl-CoA => Citrate. Citrate + CoA <=> Acetyl-CoA + H2O + Oxaloacetate (R00351, EC 2.3.3.1, 2.3.3.5). Catalysed by citrate synthase: B7R87_09885, B7R87_13275; 2-methylcitrate synthase: B7R87_30500.
2) Citrate => Isocitrate. Citrate <=> cis-Aconitate + H2O (R01325, EC 4.2.1.3). Catalysed by aconitate hydratase A / 2-methylisocitrate dehydratase: B7R87_27370. Then: Isocitrate <=> cis-Aconitate + H2O (R01900, EC 4.2.1.3). Catalysed by aconitate hydratase A / 2-methylisocitrate dehydratase: B7R87_27370. Alternatively: Citrate <=> Isocitrate (R01324, EC 4.2.1.3). Catalysed by aconitate hydratase A / 2-methylisocitrate dehydratase: B7R87_27370.
3) Isocitrate => 2-Oxoglutarate. Isocitrate + NADP+ <=> Oxalosuccinate + NADPH + H+ (R01899, EC 1.1.1.42). Catalysed by isocitrate dehydrogenase: B7R87_02425. Then: Oxalosuccinate <=> 2-Oxoglutarate + CO2 (R00268, EC 1.1.1.42). Catalysed by isocitrate dehydrogenase: B7R87_02425. Alternatively: Isocitrate + NADP+ <=> 2-Oxoglutarate + CO2 + NADPH + H+ (R00267, EC 1.1.1.42). Catalysed by isocitrate dehydrogenase: B7R87_02425.

Proline biosynthesis, glutamate => proline (module M00015, complete in this genome)
1) L-Glutamate => L-Glutamyl 5-phosphate. ATP + L-Glutamate <=> ADP + L-Glutamyl 5-phosphate (R00239, EC 2.7.2.11). Catalysed by glutamate 5-kinase: B7R87_09230.
2) L-Glutamyl 5-phosphate => L-Glutamate 5-semialdehyde. L-Glutamate 5-semialdehyde + Orthophosphate + NADP+ <=> L-Glutamyl 5-phosphate + NADPH + H+ (R03313, EC 1.2.1.41). Catalysed by glutamate-5-semialdehyde dehydrogenase: B7R87_09220.
3) L-Glutamate 5-semialdehyde => (S)-1-Pyrroline-5-carboxylate. L-Glutamate 5-semialdehyde <=> (S)-1-Pyrroline-5-carboxylate + H2O (R03314). Non-enzymatic.
4) (S)-1-Pyrroline-5-carboxylate => L-Proline. L-Proline + NADP+ <=> (S)-1-Pyrroline-5-carboxylate + NADPH + H+ (R01251, EC 1.5.1.2). Catalysed by pyrroline-5-carboxylate reductase: B7R87_19235.

Arginine biosynthesis, ornithine => arginine (module M00844, complete in this genome)
1) Carbamoyl phosphate + L-Ornithine => L-Citrulline. Carbamoyl phosphate + L-Ornithine <=> Orthophosphate + L-Citrulline (R01398, EC 2.1.3.3). Catalysed by ornithine carbamoyltransferase: B7R87_27210.
2) L-Citrulline + L-Aspartate => N-(L-Arginino)succinate. ATP + L-Citrulline + L-Aspartate <=> AMP + Diphosphate + N-(L-Arginino)succinate (R01954, EC 6.3.4.5). Catalysed by argininosuccinate synthase: B7R87_04615, B7R87_30315.
3) N-(L-Arginino)succinate => L-Arginine + Fumarate. N-(L-Arginino)succinate <=> Fumarate + L-Arginine (R01086, EC 4.3.2.1). Catalysed by argininosuccinate lyase: B7R87_04610.

Cysteine biosynthesis, homocysteine + serine => cysteine (module M00338, complete in this genome)
1) L-Serine + L-Homocysteine => L-Cystathionine. L-Serine + L-Homocysteine <=> L-Cystathionine + H2O (R01290, EC 4.2.1.22). Catalysed by cystathionine beta-synthase: B7R87_11630.
2) L-Cystathionine => L-Cysteine. L-Cystathionine + H2O <=> L-Cysteine + Ammonia + 2-Oxobutanoate (R01001, EC 4.4.1.1). Catalysed by cystathionine gamma-lyase: B7R87_15890.

Shikimate pathway, phosphoenolpyruvate + erythrose-4P => chorismate (module M00022, partly present)
1) Phosphoenolpyruvate + D-Erythrose 4-phosphate => 2-Dehydro-3-deoxy-D-arabino-heptonate 7-phosphate. Phosphoenolpyruvate + D-Erythrose 4-phosphate + H2O <=> 2-Dehydro-3-deoxy-D-arabino-heptonate 7-phosphate + Orthophosphate (R01826, EC 2.5.1.54). Catalysed by 3-deoxy-7-phosphoheptulonate synthase: B7R87_07170.
2) 2-Dehydro-3-deoxy-D-arabino-heptonate 7-phosphate => 3-Dehydroquinate. 2-Dehydro-3-deoxy-D-arabino-heptonate 7-phosphate <=> 3-Dehydroquinate + Orthophosphate (R03083, EC 4.2.3.4). Catalysed by 3-dehydroquinate synthase: B7R87_04210.
3) 3-Dehydroquinate => 3-Dehydroshikimate. 3-Dehydroquinate <=> 3-Dehydroshikimate + H2O (R03084, EC 4.2.1.10). Catalysed by 3-dehydroquinate dehydratase II: B7R87_04205.
4) 3-Dehydroshikimate => Shikimate. Reaction R02413.
5) Shikimate => Shikimate 3-phosphate. ATP + Shikimate <=> ADP + Shikimate 3-phosphate (R02412, EC 2.7.1.71). Catalysed by shikimate kinase: B7R87_04215.
6) Shikimate 3-phosphate => 5-O-(1-Carboxyvinyl)-3-phosphoshikimate. Phosphoenolpyruvate + Shikimate 3-phosphate <=> Orthophosphate + 5-O-(1-Carboxyvinyl)-3-phosphoshikimate (R03460, EC 2.5.1.19). Catalysed by 3-phosphoshikimate 1-carboxyvinyltransferase: B7R87_22925.
7) 5-O-(1-Carboxyvinyl)-3-phosphoshikimate => Chorismate. 5-O-(1-Carboxyvinyl)-3-phosphoshikimate <=> Chorismate + Orthophosphate (R01714, EC 4.2.3.5). Catalysed by chorismate synthase: B7R87_04220.

Tryptophan biosynthesis, chorismate => tryptophan (module M00023, partly present)
1) Chorismate => Anthranilate. Chorismate + Ammonia <=> Anthranilate + Pyruvate + H2O (R00985, EC 4.1.3.27). Catalysed by anthranilate synthase component I: B7R87_06820. Alternatively: Chorismate + L-Glutamine <=> Anthranilate + Pyruvate + L-Glutamate (R00986, EC 4.1.3.27). Catalysed by anthranilate synthase component I: B7R87_06820.
2) Anthranilate => N-(5-Phospho-D-ribosyl)anthranilate. N-(5-Phospho-D-ribosyl)anthranilate + Diphosphate <=> Anthranilate + 5-Phospho-alpha-D-ribose 1-diphosphate (R01073, EC 2.4.2.18). Catalysed by anthranilate phosphoribosyltransferase: B7R87_00395, B7R87_07335.
3) N-(5-Phospho-D-ribosyl)anthranilate <=> 1-(2-Carboxyphenylamino)-1-deoxy-D-ribulose 5-phosphate (R03509, EC 5.3.1.24). Catalysed by phosphoribosylanthranilate isomerase: B7R87_00415; phosphoribosyl isomerase A: B7R87_06840.
4) 1-(2-Carboxyphenylamino)-1-deoxy-D-ribulose 5-phosphate => Indoleglycerol phosphate. 1-(2-Carboxyphenylamino)-1-deoxy-D-ribulose 5-phosphate <=> Indoleglycerol phosphate + CO2 + H2O (R03508, EC 4.1.1.48). Catalysed by indole-3-glycerol phosphate synthase: B7R87_00420, B7R87_06800.
5) Indoleglycerol phosphate => L-Tryptophan. L-Serine + Indoleglycerol phosphate <=> L-Tryptophan + D-Glyceraldehyde 3-phosphate + H2O (R02722, EC 4.2.1.20). Catalysed by tryptophan synthase alpha chain: B7R87_00400, B7R87_06785; tryptophan synthase beta chain: B7R87_06790.

Phenylalanine biosynthesis, chorismate => phenylpyruvate => phenylalanine (module M00024, partly present)
1) Chorismate <=> Prephenate (R01715, EC 5.4.99.5). Catalysed by chorismate mutase: B7R87_06625; chorismate mutase: B7R87_13730, B7R87_20790; chorismate mutase: B7R87_05500.
2) Prephenate => Phenylpyruvate. Prephenate <=> Phenylpyruvate + H2O + CO2 (R01373, EC 4.2.1.51). Catalysed by prephenate dehydratase: B7R87_15750.
3) Phenylpyruvate => L-Phenylalanine. L-Phenylalanine + 2-Oxoglutarate <=> Phenylpyruvate + L-Glutamate (R00694, EC 2.6.1.1, 2.6.1.9). Catalysed by aspartate aminotransferase: B7R87_00305, B7R87_20135; histidinol-phosphate aminotransferase: B7R87_05985, B7R87_06855, B7R87_15840.

Tyrosine biosynthesis, chorismate => HPP => tyrosine (module M00025, partly present)
1) Chorismate => Prephenate. Reaction R01715 (B7R87_06625, B7R87_13730, B7R87_20790, B7R87_05500), as in step 1 of module M00024.
2) Prephenate => 3-(4-Hydroxyphenyl)pyruvate. Prephenate + NAD+ <=> 3-(4-Hydroxyphenyl)pyruvate + CO2 + NADH + H+ (R01728, EC 1.3.1.12). Catalysed by prephenate dehydrogenase: B7R87_00110, B7R87_05495.
3) 3-(4-Hydroxyphenyl)pyruvate => L-Tyrosine. L-Tyrosine + 2-Oxoglutarate <=> 3-(4-Hydroxyphenyl)pyruvate + L-Glutamate (R00734, EC 2.6.1.1, 2.6.1.9). Catalysed by aspartate aminotransferase: B7R87_00305, B7R87_20135; histidinol-phosphate aminotransferase: B7R87_05985, B7R87_06855, B7R87_15840.

Serine biosynthesis, glycerate-3P => serine (module M00020, partly present)
1) 3-Phospho-D-glycerate <=> 3-Phosphonooxypyruvate. Reaction R01513.
2) 3-Phosphonooxypyruvate <=> O-Phospho-L-serine. O-Phospho-L-serine + 2-Oxoglutarate <=> 3-Phosphonooxypyruvate + L-Glutamate (R04173, EC 2.6.1.52). Catalysed by phosphoserine aminotransferase: B7R87_13310.
3) O-Phospho-L-serine => L-Serine. O-Phospho-L-serine + H2O <=> L-Serine + Orthophosphate (R00582, EC 3.1.3.3). Catalysed by phosphoserine phosphatase: B7R87_05750.

Further reactions
- 3-Methyl-2-oxobutanoic acid <=> L-Valine. L-Valine + 2-Oxoglutarate <=> 3-Methyl-2-oxobutanoic acid + L-Glutamate (R01214, EC 2.6.1.42). Catalysed by branched-chain amino acid aminotransferase: B7R87_04460, B7R87_24675.
- (S)-3-Methyl-2-oxopentanoic acid <=> L-Isoleucine. L-Isoleucine + 2-Oxoglutarate <=> (S)-3-Methyl-2-oxopentanoic acid + L-Glutamate (R02199, EC 2.6.1.42). Catalysed by branched-chain amino acid aminotransferase: B7R87_04460, B7R87_24675.
- L-Aspartate 4-semialdehyde => (2S,4S)-4-Hydroxy-2,3,4,5-tetrahydrodipicolinate. L-Aspartate 4-semialdehyde + Pyruvate <=> (2S,4S)-4-Hydroxy-2,3,4,5-tetrahydrodipicolinate + H2O (R10147, EC 4.3.3.7). Catalysed by 4-hydroxy-tetrahydrodipicolinate synthase: B7R87_30925.
- meso-2,6-Diaminoheptanedioate => L-Lysine. meso-2,6-Diaminoheptanedioate <=> L-Lysine + CO2 (R00451, EC 4.1.1.20). Catalysed by diaminopimelate decarboxylase: B7R87_23480, B7R87_28130.
- N-Succinyl-2-L-amino-6-oxoheptanedioate => N-Succinyl-LL-2,6-diaminoheptanedioate. N-Succinyl-LL-2,6-diaminoheptanedioate + 2-Oxoglutarate <=> N-Succinyl-2-L-amino-6-oxoheptanedioate + L-Glutamate (R04475, EC 2.6.1.17). Catalysed by acetylornithine/N-succinyldiaminopimelate aminotransferase: B7R87_04630; N-succinyldiaminopimelate aminotransferase: B7R87_17465.
- N-Succinyl-LL-2,6-diaminoheptanedioate => LL-2,6-Diaminoheptanedioate. N-Succinyl-LL-2,6-diaminoheptanedioate + H2O <=> Succinate + LL-2,6-Diaminoheptanedioate (R02734, EC 3.5.1.18). Catalysed by succinyl-diaminopimelate desuccinylase: B7R87_22540.
- L-Homoserine => O-Succinyl-L-homoserine. Succinyl-CoA + L-Homoserine <=> CoA + O-Succinyl-L-homoserine (R01777, EC 2.3.1.46). Catalysed by homoserine O-acetyltransferase/O-succinyltransferase: B7R87_31705.
- O-Succinyl-L-homoserine => L-Cystathionine. O-Succinyl-L-homoserine + L-Cysteine <=> L-Cystathionine + Succinate (R03260, EC 2.5.1.48). Catalysed by cystathionine gamma-synthase: B7R87_21455.
- 3-Phospho-D-glycerate <=> 2-Phospho-D-glycerate. 2-Phospho-D-glycerate <=> 3-Phospho-D-glycerate (R01518, EC 5.4.2.11). Catalysed by 2,3-bisphosphoglycerate-dependent phosphoglycerate mutase: B7R87_14215.
- L-Arginine => L-Ornithine + Urea. L-Arginine + H2O <=> L-Ornithine + Urea (R00551, EC 3.5.3.1). Catalysed by arginase: B7R87_28750.
- D-Fructose 6-phosphate + D-Glyceraldehyde 3-phosphate <=> D-Erythrose 4-phosphate + D-Xylulose 5-phosphate (R01067, EC 2.2.1.1). Catalysed by transketolase: B7R87_02950.
- Sedoheptulose 7-phosphate + D-Glyceraldehyde 3-phosphate <=> D-Ribose 5-phosphate + D-Xylulose 5-phosphate (R01641, EC 2.2.1.1). Catalysed by transketolase: B7R87_02950.
- D-Fructose 6-phosphate <=> D-Fructose 1,6-bisphosphate. ATP + D-Fructose 6-phosphate <=> ADP + D-Fructose 1,6-bisphosphate (R00756, EC 2.7.1.11). Catalysed by ATP-dependent phosphofructokinase / diphosphate-dependent phosphofructokinase: B7R87_07190, B7R87_23810.
- L-Arogenate => L-Phenylalanine. L-Arogenate <=> L-Phenylalanine + H2O + CO2 (R00691, EC 4.2.1.51). Catalysed by prephenate dehydratase: B7R87_15750.
- 1-(5-Phospho-D-ribosyl)-ATP => Phosphoribosyl-AMP. 1-(5-Phospho-D-ribosyl)-ATP + H2O <=> Phosphoribosyl-AMP + Diphosphate (R04035, EC 3.6.1.31). Catalysed by phosphoribosyl-ATP pyrophosphohydrolase: B7R87_03985.
- 5-(5-Phospho-D-ribosylaminoformimino)-1-(5-phosphoribosyl)-imidazole-4-carboxamide <=> N-(5'-Phospho-D-1'-ribulosylformimino)-5-amino-1-(5''-phospho-D-ribosyl)-4-imidazolecarboxamide (R04640, EC 5.3.1.16). Catalysed by phosphoribosyl isomerase A: B7R87_06840.
- 3-(Imidazol-4-yl)-2-oxopropyl phosphate => L-Histidinol phosphate. L-Histidinol phosphate + 2-Oxoglutarate <=> 3-(Imidazol-4-yl)-2-oxopropyl phosphate + L-Glutamate (R03243, EC 2.6.1.9). Catalysed by histidinol-phosphate aminotransferase: B7R87_05985, B7R87_06855, B7R87_15840.
- L-Histidinol phosphate => L-Histidinol. L-Histidinol phosphate + H2O <=> L-Histidinol + Orthophosphate (R03013, EC 3.1.3.15). Catalysed by histidinol-phosphatase: B7R87_29865.
- L-Aspartate 4-semialdehyde => L-2,4-Diaminobutanoate. L-Glutamate + L-Aspartate 4-semialdehyde <=> 2-Oxoglutarate + L-2,4-Diaminobutanoate (R06977, EC 2.6.1.76). Catalysed by diaminobutyrate-2-oxoglutarate transaminase: B7R87_06085.
- L-Aspartate <=> Oxaloacetate. L-Aspartate + 2-Oxoglutarate <=> Oxaloacetate + L-Glutamate (R00355, EC 2.6.1.1). Catalysed by aspartate aminotransferase: B7R87_00305, B7R87_20135.
- L-Glutamate => L-Glutamine. ATP + L-Glutamate + Ammonia <=> ADP + Orthophosphate + L-Glutamine (R00253, EC 6.3.1.2). Catalysed by glutamine synthetase: B7R87_04800, B7R87_07590, B7R87_07630, B7R87_07810, B7R87_19360.
- L-Glutamine => L-Glutamate. 2 L-Glutamate + NADP+ <=> L-Glutamine + 2-Oxoglutarate + NADPH + H+ (R00114, EC 1.4.1.13). Catalysed by glutamate synthase (NADPH) large chain: B7R87_06730; glutamate synthase (NADPH) small chain: gltD (B7R87_06725).
- 2-Oxoglutarate <=> L-Glutamate. L-Alanine + 2-Oxoglutarate <=> Pyruvate + L-Glutamate (R00258, EC 2.6.1.2). Catalysed by alanine-synthesizing transaminase: B7R87_21580.
- (S)-1-Pyrroline-5-carboxylate => L-Proline. L-Proline + NAD+ <=> (S)-1-Pyrroline-5-carboxylate + NADH + H+ (R01248, EC 1.5.1.2). Catalysed by pyrroline-5-carboxylate reductase: B7R87_19235.
- L-Leucine <=> 4-Methyl-2-oxopentanoate. L-Leucine + 2-Oxoglutarate <=> 4-Methyl-2-oxopentanoate + L-Glutamate (R01090, EC 2.6.1.42). Catalysed by branched-chain amino acid aminotransferase: B7R87_04460, B7R87_24675.

Modules complete in this genome
- Valine/isoleucine biosynthesis, pyruvate => valine / 2-oxobutanoate => isoleucine (M00019)
- Histidine biosynthesis, PRPP => histidine (M00026)
- Ornithine biosynthesis, glutamate => ornithine (M00028)
- Ectoine biosynthesis, aspartate => ectoine (M00033)
- Cysteine biosynthesis, homocysteine + serine => cysteine (M00338)
- Citrate cycle, first carbon oxidation, oxaloacetate => 2-oxoglutarate (M00010)
- Glycolysis, core module involving three-carbon compounds (M00002)
- Pentose phosphate pathway, non-oxidative phase, fructose-6P => ribose-5P (M00007)
- Proline biosynthesis, glutamate => proline (M00015)
- Lysine biosynthesis, succinyl-DAP pathway, aspartate => lysine (M00016)
- Isoleucine biosynthesis, threonine => 2-oxobutanoate => isoleucine (M00570)
- Arginine biosynthesis, ornithine => arginine (M00844)
